Model Exported from COBRA Toolbox (emilpaulitz/PCM): MetaCyc:sucrose biosynthesis I (from photosynthesis)
Organism: an organism or community that the file does not name
19 reactions and 9 genes.

1. D-Fructose-1,6-bisphosphate 1-phosphohydrolase (R00762), EC 3.1.3.11
   H2O, water + Fructose 1,6-bisphosphate => Orthophosphate + 2 H+, proton + D-Fructose 6-phosphate  (chloroplast)
   Genes: ATN13_3G49640

2. D-glyceraldehyde-3-phosphate:NAD+ oxidoreductase (phosphorylating) (reversible) (R01061_REV_EXP_1), EC 1.2.1.12
   NADH + H+, proton + 3-Phospho-D-glyceroyl phosphate => Orthophosphate + Glyceraldehyde 3-phosphate + NAD+  (chloroplast)
   Genes: ATN13_1G25120

3. D-glyceraldehyde-3-phosphate:NAD+ oxidoreductase (phosphorylating) (R01061_EXP_1), EC 1.2.1.12
   Orthophosphate + Glyceraldehyde 3-phosphate + NAD+ => NADH + H+, proton + 3-Phospho-D-glyceroyl phosphate  (chloroplast)
   Genes: ATN13_1G25120

4. D-glyceraldehyde-3-phosphate:NAD+ oxidoreductase (phosphorylating) (reversible) (R01061_REV_EXP_2), EC 1.2.1.12
   NADH + H+, proton + 3-Phospho-D-glyceroyl phosphate => Orthophosphate + Glyceraldehyde 3-phosphate + NAD+  (chloroplast)
   Genes: ATN13_1G71700

5. D-glyceraldehyde-3-phosphate:NAD+ oxidoreductase (phosphorylating) (R01061_EXP_2), EC 1.2.1.12
   Orthophosphate + Glyceraldehyde 3-phosphate + NAD+ => NADH + H+, proton + 3-Phospho-D-glyceroyl phosphate  (chloroplast)
   Genes: ATN13_1G71700

6. D-fructose-1,6-bisphosphate D-glyceraldehyde-3-phosphate-lyase (glycerone-phosphate-forming) (reversible) (R01068_REV_EXP_1), EC 4.1.2.13
   4 H+, proton + glycerone phosphate + Glyceraldehyde 3-phosphate => Fructose 1,6-bisphosphate  (chloroplast)
   Genes: ATN13_2G10240

7. D-fructose-1,6-bisphosphate D-glyceraldehyde-3-phosphate-lyase (glycerone-phosphate-forming) (R01068_EXP_1), EC 4.1.2.13
   Fructose 1,6-bisphosphate => 4 H+, proton + glycerone phosphate + Glyceraldehyde 3-phosphate  (chloroplast)
   Genes: ATN13_2G10240

8. D-fructose-1,6-bisphosphate D-glyceraldehyde-3-phosphate-lyase (glycerone-phosphate-forming) (reversible) (R01068_REV_EXP_2), EC 4.1.2.13
   4 H+, proton + glycerone phosphate + Glyceraldehyde 3-phosphate => Fructose 1,6-bisphosphate  (chloroplast)
   Genes: ATN13_2G21250

9. D-fructose-1,6-bisphosphate D-glyceraldehyde-3-phosphate-lyase (glycerone-phosphate-forming) (R01068_EXP_2), EC 4.1.2.13
   Fructose 1,6-bisphosphate => 4 H+, proton + glycerone phosphate + Glyceraldehyde 3-phosphate  (chloroplast)
   Genes: ATN13_2G21250

10. D-fructose-1,6-bisphosphate D-glyceraldehyde-3-phosphate-lyase (glycerone-phosphate-forming) (reversible) (R01068_REV_EXP_3), EC 4.1.2.13
   4 H+, proton + glycerone phosphate + Glyceraldehyde 3-phosphate => Fructose 1,6-bisphosphate  (chloroplast)
   Genes: ATN13_4G46090

11. D-fructose-1,6-bisphosphate D-glyceraldehyde-3-phosphate-lyase (glycerone-phosphate-forming) (R01068_EXP_3), EC 4.1.2.13
   Fructose 1,6-bisphosphate => 4 H+, proton + glycerone phosphate + Glyceraldehyde 3-phosphate  (chloroplast)
   Genes: ATN13_4G46090

12. ATP:3-phospho-D-glycerate 1-phosphotransferase (reversible) (R01512_REV_EXP_1), EC 2.7.2.3
   Adenosine 5-diphosphate + 3-Phospho-D-glyceroyl phosphate => Adenosine 5-triphosphate + 3-Phosphoglycerate  (chloroplast)
   Genes: ATN13_1G50940

13. ATP:3-phospho-D-glycerate 1-phosphotransferase (R01512_EXP_1), EC 2.7.2.3
   Adenosine 5-triphosphate + 3-Phosphoglycerate => Adenosine 5-diphosphate + 3-Phospho-D-glyceroyl phosphate  (chloroplast)
   Genes: ATN13_1G50940

14. ATP:3-phospho-D-glycerate 1-phosphotransferase (reversible) (R01512_REV_EXP_2), EC 2.7.2.3
   Adenosine 5-diphosphate + 3-Phospho-D-glyceroyl phosphate => Adenosine 5-triphosphate + 3-Phosphoglycerate  (chloroplast)
   Genes: ATN13_3G21670

15. ATP:3-phospho-D-glycerate 1-phosphotransferase (R01512_EXP_2), EC 2.7.2.3
   Adenosine 5-triphosphate + 3-Phosphoglycerate => Adenosine 5-diphosphate + 3-Phospho-D-glyceroyl phosphate  (chloroplast)
   Genes: ATN13_3G21670

16. UDP-glucose:D-fructose-6-phosphate 2-alpha-D-glucosyltransferase (R00766)
   UDP-Glucose + D-Fructose 6-phosphate => Uridine diphosphate + H+, proton + Sucrose 6'-phosphate  (chloroplast)
   Note: Evidence and GPR from Uniprot or BRENDA

17. sucrose-6F-phosphate phosphohydrolase (R00805)
   H2O, water + Sucrose 6'-phosphate => Orthophosphate + 2 H+, proton + Sucrose  (chloroplast)
   Note: Evidence and GPR from Uniprot or BRENDA

18. alpha-D-Glucose 6-phosphate ketol-isomerase (reversible) (R02740_REV), EC 5.3.1.9
   D-Fructose 6-phosphate => alpha-D-Glucose 6-phosphate  (chloroplast)
   Genes: ATN13_4G31630

19. alpha-D-Glucose 6-phosphate ketol-isomerase (R02740), EC 5.3.1.9
   alpha-D-Glucose 6-phosphate => D-Fructose 6-phosphate  (chloroplast)
   Genes: ATN13_4G31630